Pathway: Biosynthesis of cofactors - Streptomyces changanensis (part 1 of 2)
KEGG pathway schg01240
Organism: Streptomyces changanensis (Prokaryotes > Bacteria > Actinomycetota > Streptomyces)
The steps and any description are KEGG's general ones. This genome's genes are matched to them by orthology.
Class: Pathway map

## Cobalamin biosynthesis, cobyrinate a,c-diamide => cobalamin (module M00122, complete in this genome)
1) Cob(II)yrinate a,c diamide => Adenosyl cobyrinate a,c diamide. 2 ATP + 2 Cob(II)yrinate a,c diamide + [Reduced NADPH---hemoprotein reductase] <=> 2 Triphosphate + 2 Adenosyl cobyrinate a,c diamide + [Oxidized NADPH---hemoprotein reductase] (R12184, EC 2.5.1.17). Catalysed by cob(I)alamin adenosyltransferase: NRO40_20725; cob(I)alamin adenosyltransferase: cobO (NRO40_06040).
2) Adenosyl cobyrinate a,c diamide => Adenosyl cobyrinate hexaamide. Adenosyl cobyrinate a,c diamide + 4 L-Glutamine + 4 ATP + 4 H2O <=> Adenosyl cobyrinate hexaamide + 4 L-Glutamate + 4 Orthophosphate + 4 ADP (R05225, EC 6.3.5.10). Catalysed by adenosylcobyric acid synthase: NRO40_06030.
3) Adenosyl cobyrinate hexaamide => Adenosyl cobinamide. ATP + Adenosyl cobyrinate hexaamide + (R)-1-Aminopropan-2-ol <=> ADP + Orthophosphate + Adenosyl cobinamide (R07302, EC 6.3.1.10). Catalysed by adenosylcobinamide-phosphate synthase: NRO40_06025.
4) Adenosyl cobinamide => Adenosyl cobinamide phosphate. Adenosyl cobinamide + ATP <=> Adenosyl cobinamide phosphate + ADP (R05221, EC 2.7.1.156). Catalysed by adenosylcobinamide kinase / adenosylcobinamide-phosphate guanylyltransferase: NRO40_07465. Alternatively: Adenosyl cobinamide + GTP <=> Adenosyl cobinamide phosphate + GDP (R06558, EC 2.7.1.156). Catalysed by adenosylcobinamide kinase / adenosylcobinamide-phosphate guanylyltransferase: NRO40_07465.
* Alternative to steps 3-4: Adenosyl cobyrinate hexaamide => Adenosyl cobinamide phosphate. Adenosyl cobyrinate hexaamide + D-1-Aminopropan-2-ol O-phosphate + ATP <=> Adenosyl cobinamide phosphate + ADP + Orthophosphate (R06529, EC 6.3.1.10). Catalysed by adenosylcobinamide-phosphate synthase: NRO40_06025.
5) Adenosyl cobinamide phosphate => Adenosine-GDP-cobinamide. Adenosyl cobinamide phosphate + GTP <=> Adenosine-GDP-cobinamide + Diphosphate (R05222, EC 2.7.7.62). Catalysed by adenosylcobinamide kinase / adenosylcobinamide-phosphate guanylyltransferase: NRO40_07465.
6) New starting compound: Dimethylbenzimidazole => N1-(5-Phospho-alpha-D-ribosyl)-5,6-dimethylbenzimidazole. Nicotinate D-ribonucleotide + Dimethylbenzimidazole <=> Nicotinate + N1-(5-Phospho-alpha-D-ribosyl)-5,6-dimethylbenzimidazole + H+ (R04148, EC 2.4.2.21). Catalysed by nicotinate-nucleotide--dimethylbenzimidazole phosphoribosyltransferase: cobT (NRO40_04590), cobT (NRO40_07470).
7) N1-(5-Phospho-alpha-D-ribosyl)-5,6-dimethylbenzimidazole => alpha-Ribazole. N1-(5-Phospho-alpha-D-ribosyl)-5,6-dimethylbenzimidazole + H2O <=> alpha-Ribazole + Orthophosphate (R04594, EC 3.1.3.73). Catalysed by ribonuclease H / adenosylcobalamin/alpha-ribazole phosphatase: NRO40_07955.
8) Adenosine-GDP-cobinamide + alpha-Ribazole => Cobamide coenzyme. Cobamide coenzyme + GMP <=> Adenosine-GDP-cobinamide + alpha-Ribazole (R05223, EC 2.7.8.26). Catalysed by adenosylcobinamide-GDP ribazoletransferase: NRO40_07485.

## Heme biosynthesis, bacteria, glutamyl-tRNA => coproporphyrin III => heme (module M00926, complete in this genome)
1) L-Glutamyl-tRNA(Glu) => (S)-4-Amino-5-oxopentanoate. L-Glutamyl-tRNA(Glu) + NADPH + H+ <=> (S)-4-Amino-5-oxopentanoate + tRNA(Glu) + NADP+ (R04109, EC 1.2.1.70). Catalysed by glutamyl-tRNA reductase: NRO40_17105.
2) (S)-4-Amino-5-oxopentanoate => 5-Aminolevulinate. 5-Aminolevulinate <=> (S)-4-Amino-5-oxopentanoate (R02272, EC 5.4.3.8). Catalysed by glutamate-1-semialdehyde 2,1-aminomutase: hemL (NRO40_17260).
3) 5-Aminolevulinate => Porphobilinogen. 2 5-Aminolevulinate <=> Porphobilinogen + 2 H2O (R00036, EC 4.2.1.24). Catalysed by porphobilinogen synthase: hemB (NRO40_17160).
4) Porphobilinogen => Hydroxymethylbilane. 4 Porphobilinogen + H2O <=> Hydroxymethylbilane + 4 Ammonia (R00084, EC 2.5.1.61). Catalysed by hydroxymethylbilane synthase: hemC (NRO40_17110).
5) Hydroxymethylbilane => Uroporphyrinogen III. Hydroxymethylbilane <=> Uroporphyrinogen III + H2O (R03165, EC 4.2.1.75). Catalysed by uroporphyrinogen-III synthase: NRO40_11045; uroporphyrinogen III methyltransferase / synthase: NRO40_17115.
6) Uroporphyrinogen III => Coproporphyrinogen III. Uroporphyrinogen III <=> Coproporphyrinogen III + 4 CO2 (R03197, EC 4.1.1.37). Catalysed by uroporphyrinogen decarboxylase: hemE (NRO40_23550).
7) Coproporphyrinogen III => Coproporphyrin III. Coproporphyrinogen III + 3 Oxygen <=> Coproporphyrin III + 3 Hydrogen peroxide (R04178, EC 1.3.3.15). Catalysed by protoporphyrinogen/coproporphyrinogen III oxidase: hemG (NRO40_23580).
8) Coproporphyrin III => Fe-coproporphyrin III. Fe-coproporphyrin III + 2 H+ <=> Coproporphyrin III + Fe2+ (R11329, EC 4.99.1.9). Catalysed by protoporphyrin/coproporphyrin ferrochelatase: NRO40_22675.
9) Fe-coproporphyrin III => Heme. Fe-coproporphyrin III + 2 Hydrogen peroxide <=> Heme + 2 CO2 + 4 H2O (R11522, EC 1.3.98.5). Catalysed by hydrogen peroxide-dependent heme synthase: NRO40_23575.

## Siroheme biosynthesis, glutamyl-tRNA => siroheme (module M00846, complete in this genome)
1) L-Glutamyl-tRNA(Glu) => (S)-4-Amino-5-oxopentanoate. Reaction R04109 (NRO40_17105), as in step 1 of module M00926.
2) (S)-4-Amino-5-oxopentanoate => 5-Aminolevulinate. Reaction R02272 (hemL), as in step 2 of module M00926.
3) 5-Aminolevulinate => Porphobilinogen. Reaction R00036 (hemB), as in step 3 of module M00926.
4) Porphobilinogen => Hydroxymethylbilane. Reaction R00084 (hemC), as in step 4 of module M00926.
5) Hydroxymethylbilane => Uroporphyrinogen III. Reaction R03165 (NRO40_11045, NRO40_17115), as in step 5 of module M00926.
6) Uroporphyrinogen III => Precorrin 2. 2 S-Adenosyl-L-methionine + Uroporphyrinogen III <=> 2 S-Adenosyl-L-homocysteine + Precorrin 2 (R03194, EC 2.1.1.107). Catalysed by uroporphyrin-III C-methyltransferase / precorrin-2 dehydrogenase / sirohydrochlorin ferrochelatase: cobA (NRO40_04585); uroporphyrinogen III methyltransferase / synthase: NRO40_17115.
7) Precorrin 2 => Sirohydrochlorin. Precorrin 2 + NAD+ <=> Sirohydrochlorin + NADH + H+ (R03947, EC 1.3.1.76). Catalysed by uroporphyrin-III C-methyltransferase / precorrin-2 dehydrogenase / sirohydrochlorin ferrochelatase: cobA.
8) Sirohydrochlorin => Siroheme. Siroheme + 2 H+ <=> Fe2+ + Sirohydrochlorin (R02864, EC 4.99.1.4). Catalysed by uroporphyrin-III C-methyltransferase / precorrin-2 dehydrogenase / sirohydrochlorin ferrochelatase: cobA.

## Menaquinone biosynthesis, futalosine pathway (module M00930, complete in this genome)
1) Chorismate => 3-[(1-Carboxyvinyl)oxy]benzoate. Chorismate <=> 3-[(1-Carboxyvinyl)oxy]benzoate + H2O (R10666, EC 4.2.1.151). Catalysed by chorismate dehydratase: NRO40_17485.
2) 3-[(1-Carboxyvinyl)oxy]benzoate => 6-Amino-6-deoxyfutalosine. S-Adenosyl-L-methionine + 3-[(1-Carboxyvinyl)oxy]benzoate + H2O <=> 6-Amino-6-deoxyfutalosine + L-Methionine + HCO3- (R10667, EC 2.5.1.120). Catalysed by aminodeoxyfutalosine synthase: mqnE (NRO40_17350).
3) 6-Amino-6-deoxyfutalosine => Futalosine. 6-Amino-6-deoxyfutalosine + H2O <=> Futalosine + Ammonia (R10695, EC 3.5.4.40). Catalysed by aminodeoxyfutalosine deaminase: NRO40_21890.
4) Futalosine => Dehypoxanthine futalosine. Futalosine + H2O <=> Dehypoxanthine futalosine + Hypoxanthine (R08587, EC 3.2.2.26). Catalysed by futalosine hydrolase: NRO40_13285.
5) Dehypoxanthine futalosine => Cyclic dehypoxanthine futalosine. Dehypoxanthine futalosine + S-Adenosyl-L-methionine <=> Cyclic dehypoxanthine futalosine + 5'-Deoxyadenosine + L-Methionine (R08588, EC 1.21.98.1). Catalysed by cyclic dehypoxanthinyl futalosine synthase: mqnC (NRO40_17495).
6) Cyclic dehypoxanthine futalosine => 1,4-Dihydroxy-6-naphthoate. Cyclic dehypoxanthine futalosine <=> 1,4-Dihydroxy-6-naphthoate + Glycerone (R08589, EC 4.1.99.29). Catalysed by 5,8-dihydroxy-2-naphthoate synthase: NRO40_13280.

## Pyrimidine ribonucleotide biosynthesis, UMP => UDP/UTP,CDP/CTP (module M00052, complete in this genome)
1) UMP <=> UDP. ATP + UMP <=> ADP + UDP (R00158, EC 2.7.4.22). Catalysed by uridylate kinase: pyrH (NRO40_21805).
2) UDP <=> UTP. ATP + UDP <=> ADP + UTP (R00156, EC 2.7.4.6). Catalysed by nucleoside-diphosphate kinase: ndk (NRO40_09450).
3) UTP => CTP. ATP + UTP + Ammonia <=> ADP + Orthophosphate + CTP (R00571, EC 6.3.4.2). Catalysed by CTP synthase: NRO40_05670. Alternatively: ATP + UTP + L-Glutamine + H2O <=> ADP + Orthophosphate + CTP + L-Glutamate (R00573, EC 6.3.4.2). Catalysed by CTP synthase: NRO40_05670.
4) CTP <=> CDP. ATP + CDP <=> ADP + CTP (R00570, EC 2.7.4.6). Catalysed by nucleoside-diphosphate kinase: ndk.

## NAD biosynthesis, aspartate => quinolinate => NAD (module M00115, complete in this genome)
1) L-Aspartate => Iminoaspartate. L-Aspartate + Oxygen <=> Iminoaspartate + Hydrogen peroxide (R00481, EC 1.4.3.16). Catalysed by L-aspartate oxidase: NRO40_16870.
2) Iminoaspartate => Quinolinate. Quinolinate + 2 H2O + Orthophosphate <=> Iminoaspartate + Glycerone phosphate (R04292, EC 2.5.1.72). Catalysed by quinolinate synthase: nadA (NRO40_07410).
3) Quinolinate => Nicotinate D-ribonucleotide. Nicotinate D-ribonucleotide + Diphosphate + CO2 <=> Quinolinate + 5-Phospho-alpha-D-ribose 1-diphosphate (R03348, EC 2.4.2.19). Catalysed by nicotinate-nucleotide pyrophosphorylase (carboxylating): nadC (NRO40_16875).
4) Nicotinate D-ribonucleotide => Deamino-NAD+. ATP + Nicotinate D-ribonucleotide <=> Diphosphate + Deamino-NAD+ (R03005, EC 2.7.7.18). Catalysed by nicotinate-nucleotide adenylyltransferase: nadD (NRO40_09270).
5) Deamino-NAD+ => NAD+. ATP + Deamino-NAD+ + Ammonia <=> AMP + Diphosphate + NAD+ (R00189, EC 6.3.1.5). Catalysed by NAD+ synthase: nadE (NRO40_00845).

## Pantothenate biosynthesis, valine/L-aspartate => pantothenate (module M00119, complete in this genome)
1) L-Valine <=> 3-Methyl-2-oxobutanoic acid. L-Valine + 2-Oxoglutarate <=> 3-Methyl-2-oxobutanoic acid + L-Glutamate (R01214, EC 2.6.1.42). Catalysed by branched-chain amino acid aminotransferase: NRO40_04535, NRO40_21345.
2) 3-Methyl-2-oxobutanoic acid => 2-Dehydropantoate. 5,10-Methylenetetrahydrofolate + 3-Methyl-2-oxobutanoic acid + H2O <=> Tetrahydrofolate + 2-Dehydropantoate (R01226, EC 2.1.2.11). Catalysed by 3-methyl-2-oxobutanoate hydroxymethyltransferase: panB (NRO40_07790).
3) 2-Dehydropantoate => (R)-Pantoate. (R)-Pantoate + NADP+ <=> 2-Dehydropantoate + NADPH + H+ (R02472, EC 1.1.1.169). Catalysed by 2-dehydropantoate 2-reductase: NRO40_26670.
4) New starting compound: L-Aspartate => beta-Alanine. L-Aspartate <=> beta-Alanine + CO2 (R00489, EC 4.1.1.11). Catalysed by aspartate 1-decarboxylase: NRO40_27060.
5) (R)-Pantoate + beta-Alanine => Pantothenate. ATP + (R)-Pantoate + beta-Alanine <=> AMP + Diphosphate + Pantothenate (R02473, EC 6.3.2.1). Catalysed by pantoate--beta-alanine ligase: panC (NRO40_16865).

## Coenzyme A biosynthesis, pantothenate => CoA (module M00120, complete in this genome)
1) Pantothenate => D-4'-Phosphopantothenate. ATP + Pantothenate <=> ADP + D-4'-Phosphopantothenate (R03018, EC 2.7.1.33). Catalysed by type I pantothenate kinase: coaA (NRO40_18090); type III pantothenate kinase: NRO40_16880.
2) D-4'-Phosphopantothenate => (R)-4'-Phosphopantothenoyl-L-cysteine. CTP + D-4'-Phosphopantothenate + L-Cysteine <=> CMP + Diphosphate + (R)-4'-Phosphopantothenoyl-L-cysteine (R04231, EC 6.3.2.5). Catalysed by phosphopantothenoylcysteine decarboxylase / phosphopantothenate---cysteine ligase: coaBC (NRO40_04190).
3) (R)-4'-Phosphopantothenoyl-L-cysteine => Pantetheine 4'-phosphate. (R)-4'-Phosphopantothenoyl-L-cysteine <=> Pantetheine 4'-phosphate + CO2 (R03269, EC 4.1.1.36). Catalysed by phosphopantothenoylcysteine decarboxylase / phosphopantothenate---cysteine ligase: coaBC.
4) Pantetheine 4'-phosphate => Dephospho-CoA. ATP + Pantetheine 4'-phosphate <=> Diphosphate + Dephospho-CoA (R03035, EC 2.7.7.3). Catalysed by pantetheine-phosphate adenylyltransferase: coaD (NRO40_21590).
5) Dephospho-CoA => CoA. ATP + Dephospho-CoA <=> ADP + CoA (R00130, EC 2.7.1.24). Catalysed by dephospho-CoA kinase: coaE (NRO40_06625).

## Biotin biosynthesis, pimeloyl-ACP/CoA => biotin (module M00123, complete in this genome)
1) Pimeloyl-[acyl-carrier protein] => 8-Amino-7-oxononanoate. Pimeloyl-[acyl-carrier protein] + L-Alanine <=> 8-Amino-7-oxononanoate + Acyl-carrier protein + CO2 (R10124, EC 2.3.1.47). Catalysed by 8-amino-7-oxononanoate synthase: NRO40_03345.
2) New starting compound: Pimeloyl-CoA => 8-Amino-7-oxononanoate. Pimeloyl-CoA + L-Alanine <=> 8-Amino-7-oxononanoate + CoA + CO2 (R03210, EC 2.3.1.47). Catalysed by 8-amino-7-oxononanoate synthase: NRO40_03345.
3) 8-Amino-7-oxononanoate => 7,8-Diaminononanoate. S-Adenosyl-L-methionine + 8-Amino-7-oxononanoate <=> S-Adenosyl-4-methylthio-2-oxobutanoate + 7,8-Diaminononanoate (R03231, EC 2.6.1.62). Catalysed by adenosylmethionine---8-amino-7-oxononanoate aminotransferase: NRO40_03355.
4) 7,8-Diaminononanoate => Dethiobiotin. ATP + 7,8-Diaminononanoate + CO2 <=> ADP + Orthophosphate + Dethiobiotin (R03182, EC 6.3.3.3). Catalysed by dethiobiotin synthetase: bioD (NRO40_03360).
5) Dethiobiotin => Biotin. Dethiobiotin + Sulfur donor + 2 S-Adenosyl-L-methionine + 2 e- + 2 H+ <=> Biotin + 2 L-Methionine + 2 5'-Deoxyadenosine (R01078, EC 2.8.1.6). Catalysed by biotin synthase: bioB (NRO40_03350).

## Adenine ribonucleotide biosynthesis, IMP => ADP,ATP (module M00049, complete in this genome)
1) IMP => N6-(1,2-Dicarboxyethyl)-AMP. GTP + IMP + L-Aspartate <=> GDP + Orthophosphate + N6-(1,2-Dicarboxyethyl)-AMP (R01135, EC 6.3.4.4). Catalysed by adenylosuccinate synthase: NRO40_16040.
2) N6-(1,2-Dicarboxyethyl)-AMP => AMP. N6-(1,2-Dicarboxyethyl)-AMP <=> Fumarate + AMP (R01083, EC 4.3.2.2). Catalysed by adenylosuccinate lyase: purB (NRO40_03405).
3) AMP => ADP. ATP + AMP <=> 2 ADP (R00127, EC 2.7.4.3). Catalysed by adenylate kinase: NRO40_18015.
4) ADP => ATP. ATP + NDP <=> ADP + Nucleoside triphosphate (R00331, EC 2.7.4.6). Catalysed by nucleoside-diphosphate kinase: ndk.

## Lipoic acid biosynthesis, plants and bacteria, octanoyl-ACP => dihydrolipoyl-E2/H (module M00881, complete in this genome)
1) Octanoyl-[acp] => [Lipoyl-carrier protein E2]-N6-octanoyl-L-lysine. Octanoyl-[acp] + Lipoyl-carrier protein E2 <=> [Lipoyl-carrier protein E2]-N6-octanoyl-L-lysine + Acyl-carrier protein (R12427, EC 2.3.1.181). Catalysed by lipoyl(octanoyl) transferase: lipB (NRO40_07575).
2) [Lipoyl-carrier protein E2]-N6-octanoyl-L-lysine => Enzyme N6-(dihydrolipoyl)lysine. [Lipoyl-carrier protein E2]-N6-octanoyl-L-lysine + [Fe-S] cluster scaffold protein carrying a [4Fe-4S]2+ cluster + 2 S-Adenosyl-L-methionine + 2 Reduced [2Fe-2S] ferredoxin + 8 H+ <=> Enzyme N6-(dihydrolipoyl)lysine + [Fe-S] cluster scaffold protein + 2 Hydrogen sulfide + 4 Fe2+ + 2 L-Methionine + 2 5'-Deoxyadenosine + 2 Oxidized [2Fe-2S] ferredoxin (R12423, EC 2.8.1.8). Catalysed by lipoyl synthase: lipA (NRO40_07580).
3) From the substrate of step 1: Octanoyl-[acp] => [Glycine cleavage system H]-N6-octanoyl-L-lysine. Octanoyl-[acp] + Glycine cleavage system H <=> [Glycine cleavage system H]-N6-octanoyl-L-lysine + Acyl-carrier protein (R12428, EC 2.3.1.181). Catalysed by lipoyl(octanoyl) transferase: lipB.
4) [Glycine cleavage system H]-N6-octanoyl-L-lysine => Dihydrolipoylprotein. [Glycine cleavage system H]-N6-octanoyl-L-lysine + [Fe-S] cluster scaffold protein carrying a [4Fe-4S]2+ cluster + 2 S-Adenosyl-L-methionine + 2 Reduced [2Fe-2S] ferredoxin + 8 H+ <=> Dihydrolipoylprotein + [Fe-S] cluster scaffold protein + 2 Hydrogen sulfide + 4 Fe2+ + 2 L-Methionine + 2 5'-Deoxyadenosine + 2 Oxidized [2Fe-2S] ferredoxin (R12424, EC 2.8.1.8). Catalysed by lipoyl synthase: lipA.

## Cobalamin biosynthesis, aerobic, uroporphyrinogen III => precorrin 2 => cobyrinate a,c-diamide (module M00925, partly present)
1) Uroporphyrinogen III => Precorrin 2. Reaction R03194 (cobA, NRO40_17115), as in step 6 of module M00846.
2) Precorrin 2 => Precorrin 3A. S-Adenosyl-L-methionine + Precorrin 2 <=> S-Adenosyl-L-homocysteine + Precorrin 3A + H+ (R03948, EC 2.1.1.130). Catalysed by precorrin-2 C20-methyltransferase / precorrin-3B C17-methyltransferase: NRO40_15545.
3) Precorrin 3A => Precorrin 3B. Precorrin 3A + Oxygen + NADH + H+ <=> Precorrin 3B + NAD+ + H2O (R05217, EC 1.14.13.83). Catalysed by precorrin-3B synthase: NRO40_15555.
4) Precorrin 3B => Precorrin 4. S-Adenosyl-L-methionine + Precorrin 3B <=> S-Adenosyl-L-homocysteine + Precorrin 4 (R05180, EC 2.1.1.131). Catalysed by precorrin-2 C20-methyltransferase / precorrin-3B C17-methyltransferase: NRO40_15545.
5) Precorrin 4 => Precorrin 5. S-Adenosyl-L-methionine + Precorrin 4 <=> S-Adenosyl-L-homocysteine + Precorrin 5 (R05181, EC 2.1.1.133). Catalysed by precorrin-4/cobalt-precorrin-4 C11-methyltransferase: cobM (NRO40_14330).
6) Precorrin 5 => Precorrin 6X. Reaction R05219. No gene is listed for this step.
7) Precorrin 6X => Precorrin 6Y. Precorrin 6Y + NADP+ <=> Precorrin 6X + NADPH + H+ (R05150, EC 1.3.1.54). Catalysed by precorrin-6A/cobalt-precorrin-6A reductase: NRO40_15540.
8) Precorrin 6Y => Precorrin 8X. 2 S-Adenosyl-L-methionine + Precorrin 6Y <=> 2 S-Adenosyl-L-homocysteine + Precorrin 8X + CO2 (R05149, EC 2.1.1.132). Catalysed by precorrin-6B C5,15-methyltransferase / cobalt-precorrin-6B C5,C15-methyltransferase: cbiE (NRO40_04595), NRO40_14335.
9) Precorrin 8X <=> Hydrogenobyrinate (R05177, EC 5.4.99.61). Catalysed by precorrin-8X/cobalt-precorrin-8 methylmutase: NRO40_15550.
10) Hydrogenobyrinate => Hydrogenobyrinate a,c diamide. Hydrogenobyrinate + 2 L-Glutamine + 2 ATP + 2 H2O <=> Hydrogenobyrinate a,c diamide + 2 Orthophosphate + 2 L-Glutamate + 2 ADP (R05224, EC 6.3.5.9). Catalysed by cobyrinic acid a,c-diamide synthase: NRO40_06045.
11) Hydrogenobyrinate a,c diamide => Cob(II)yrinate a,c diamide. Hydrogenobyrinate a,c diamide + Cobalt ion + ATP + H2O <=> Cob(II)yrinate a,c diamide + Orthophosphate + ADP + H+ (R05227, EC 6.6.1.2). Catalysed by cobaltochelatase CobN: cobN (NRO40_15560).

## Heme biosynthesis, plants and bacteria, glutamate => heme (module M00121, partly present)
1) L-Glutamate => L-Glutamyl-tRNA(Glu). tRNA(Glu) + L-Glutamate + ATP <=> L-Glutamyl-tRNA(Glu) + Diphosphate + AMP (R05578, EC 6.1.1.17). Catalysed by glutamyl-tRNA synthetase: gltX (NRO40_21465).
2) L-Glutamyl-tRNA(Glu) => (S)-4-Amino-5-oxopentanoate. Reaction R04109 (NRO40_17105), as in step 1 of module M00926.
3) (S)-4-Amino-5-oxopentanoate => 5-Aminolevulinate. Reaction R02272 (hemL), as in step 2 of module M00926.
4) 5-Aminolevulinate => Porphobilinogen. Reaction R00036 (hemB), as in step 3 of module M00926.
5) Porphobilinogen => Hydroxymethylbilane. Reaction R00084 (hemC), as in step 4 of module M00926.
6) Hydroxymethylbilane => Uroporphyrinogen III. Reaction R03165 (NRO40_11045, NRO40_17115), as in step 5 of module M00926.
7) Uroporphyrinogen III => Coproporphyrinogen III. Reaction R03197 (hemE), as in step 6 of module M00926.
8) Coproporphyrinogen III => Protoporphyrinogen IX. Reaction R03220 or R06895. No gene is listed for this step.
9) Protoporphyrinogen IX => Protoporphyrin. Protoporphyrinogen IX + 3 Oxygen <=> Protoporphyrin + 3 Hydrogen peroxide (R03222, EC 1.3.3.4). Catalysed by protoporphyrinogen/coproporphyrinogen III oxidase: hemG.
10) Protoporphyrin => Heme. Protoporphyrin + Fe2+ <=> Heme + 2 H+ (R00310, EC 4.98.1.1). Catalysed by protoporphyrin/coproporphyrin ferrochelatase: NRO40_22675.

## Riboflavin biosynthesis, plants and bacteria, GTP => riboflavin/FMN/FAD (module M00125, partly present)
1) GTP => 2,5-Diamino-6-(5-phospho-D-ribosylamino)pyrimidin-4(3H)-one. GTP + 4 H2O <=> Formate + 2,5-Diamino-6-(5-phospho-D-ribosylamino)pyrimidin-4(3H)-one + 2 Orthophosphate (R00425, EC 3.5.4.25). Catalysed by 3,4-dihydroxy 2-butanone 4-phosphate synthase / GTP cyclohydrolase II: NRO40_04015.
2) 2,5-Diamino-6-(5-phospho-D-ribosylamino)pyrimidin-4(3H)-one => 5-Amino-6-(5'-phosphoribosylamino)uracil. 2,5-Diamino-6-(5-phospho-D-ribosylamino)pyrimidin-4(3H)-one + H2O <=> 5-Amino-6-(5'-phosphoribosylamino)uracil + Ammonia (R03459, EC 3.5.4.26). Catalysed by diaminohydroxyphosphoribosylaminopyrimidine deaminase / 5-amino-6-(5-phosphoribosylamino)uracil reductase: ribD (NRO40_04030).
3) 5-Amino-6-(5'-phosphoribosylamino)uracil => 5-Amino-6-(5'-phospho-D-ribitylamino)uracil. 5-Amino-6-(5'-phospho-D-ribitylamino)uracil + NADP+ <=> 5-Amino-6-(5'-phosphoribosylamino)uracil + NADPH + H+ (R03458, EC 1.1.1.193). Catalysed by diaminohydroxyphosphoribosylaminopyrimidine deaminase / 5-amino-6-(5-phosphoribosylamino)uracil reductase: ribD.
4) 5-Amino-6-(5'-phospho-D-ribitylamino)uracil => 5-Amino-6-(1-D-ribitylamino)uracil. Reaction R07280. No gene is listed for this step.
5) New starting compound: D-Ribulose 5-phosphate => L-3,4-Dihydroxybutan-2-one 4-phosphate. D-Ribulose 5-phosphate <=> L-3,4-Dihydroxybutan-2-one 4-phosphate + Formate (R07281, EC 4.1.99.12). Catalysed by 3,4-dihydroxy 2-butanone 4-phosphate synthase / GTP cyclohydrolase II: NRO40_04015.
6) 5-Amino-6-(1-D-ribitylamino)uracil + L-3,4-Dihydroxybutan-2-one 4-phosphate => 6,7-Dimethyl-8-(D-ribityl)lumazine. 5-Amino-6-(1-D-ribitylamino)uracil + L-3,4-Dihydroxybutan-2-one 4-phosphate <=> 6,7-Dimethyl-8-(D-ribityl)lumazine + 2 H2O + Orthophosphate (R04457, EC 2.5.1.78). Catalysed by 6,7-dimethyl-8-ribityllumazine synthase: ribH (NRO40_04010).
7) 6,7-Dimethyl-8-(D-ribityl)lumazine => Riboflavin. 2 6,7-Dimethyl-8-(D-ribityl)lumazine <=> Riboflavin + 5-Amino-6-(1-D-ribitylamino)uracil (R00066, EC 2.5.1.9). Catalysed by riboflavin synthase: NRO40_04025.
8) Riboflavin => FMN. ATP + Riboflavin <=> ADP + FMN (R00549, EC 2.7.1.26). Catalysed by riboflavin kinase / FMN adenylyltransferase: NRO40_22095.
9) FMN => FAD. ATP + FMN <=> Diphosphate + FAD (R00161, EC 2.7.7.2). Catalysed by riboflavin kinase / FMN adenylyltransferase: NRO40_22095.

## De novo pyrimidine biosynthesis, glutamine (+ PRPP) => UMP (module M00051, partly present)
1) L-Glutamine => Carbamoyl phosphate. 2 ATP + L-Glutamine + HCO3- + H2O <=> 2 ADP + Orthophosphate + L-Glutamate + Carbamoyl phosphate (R00575, EC 6.3.5.5). Catalysed by carbamoyl-phosphate synthase large subunit: carB (NRO40_04220); carbamoyl-phosphate synthase small subunit: carA (NRO40_04225).
